One subsystem of Psychrobacter_sp__S23_bc19__testmultiplegenomes_RAST_fbamodel_SEED_model (TheMEMOLab/SalmonMicrobialGenomeAtlas_SMGA), a genome-scale metabolic model of Psychrobacter sp.: 4 reactions and 7 genes.
The model file names no subsystems; reactions are grouped by the subsystem or pathway that their identifiers have in BiGG, VMH, KEGG or MetaCyc, so a group may be only a fragment of its pathway.

1. 3 Oxopropanoate NAD plus oxidoreductase decarboxylating CoA acetylating, EC 1.2.1.18, 1.2.1.27
   NAD + CoA + 3-Oxopropanoate <=> NADH + CO2 + Acetyl-CoA  (cytosol_0)
   Genes: Psychrobacter_sp._S23_bc19__testmultiplegenomes.RAST.CDS.2007 or Psychrobacter_sp._S23_bc19__testmultiplegenomes.RAST.CDS.1544

2. L aspartate 1 carboxy lyase beta alanine forming, EC 4.1.1.11, 4.1.1.15
   L-Aspartate + H+ => CO2 + beta-Alanine  (cytosol_0)
   Genes: Psychrobacter_sp._S23_bc19__testmultiplegenomes.RAST.CDS.2613

3. 3 aminopropanal NAD plus oxidoreductase, EC 1.2.1.-, 1.2.1.19, 1.2.1.3
   NADH + 2 H+ + beta-Alanine <=> H2O + NAD + 3-Aminopropanal  (cytosol_0)
   Genes: Psychrobacter_sp._S23_bc19__testmultiplegenomes.RAST.CDS.967 or Psychrobacter_sp._S23_bc19__testmultiplegenomes.RAST.CDS.1558 or Psychrobacter_sp._S23_bc19__testmultiplegenomes.RAST.CDS.539

4. Pantoate beta alanine ligase AMP forming, EC 6.3.2.1
   ATP + beta-Alanine + Pantoate => PPi + AMP + 2 H+ + PAN  (cytosol_0)
   Genes: Psychrobacter_sp._S23_bc19__testmultiplegenomes.RAST.CDS.2691

Subsystem: beta-Alanine metabolism